One subsystem of Reduced_model_CF_ZeLa_P6_Bio148 (LewisLabUCSD/iCHO3K), a genome-scale metabolic model of an organism or community that the file does not name: 3 reactions and 3 genes.

1. D-Alanine transport to perixosome
   d-alanine [cytosol] => d-alanine [peroxisome]

2. D-Alanine Oxidase (x), EC 1.4.3.19, 1.4.3.3
   h2o + o2 + d-alanine => pyruvate + hydrogen peroxide + ammonium  (peroxisome)
   Genes: Dao

3. pyruvate peroxisomal transport via proton symport
   proton [cytosol] + pyruvate [cytosol] <=> pyruvate [peroxisome] + proton [peroxisome]
   Genes: Slc16a1 or Slc16a7

Subsystem: D-ALANINE METABOLISM